# Triacylglycerol Degradation TG(18:1(11Z)/22:0/18:3(6Z,9Z,12Z)) (SMP0013025, PW013889)

Organism: Arabidopsis thaliana
Category: Metabolite Pathway / Metabolic

## Description
In higher plants, the primary seed storage reserve is triacylglycerol rather than carbohydrates. Thus, triacylglycerol degradation is an important pathway from which plants obtain energy for growth. First, triacylglycerol lipase, an enzyme localized to the oil body (storage vacuole) membrane, catalyzes the conversion of a triglyceride into a 1,2-diglyceride. Second, the predicted enzyme diglyceride lipase (coloured orange in the image) is theorized to catalyze the conversion of a 1,2-diglyceride iinto a 2-acylglycerol. Third, a 2-acylglycerol is spontaneously converted into a 1-monoglyceride. Fourth, acylhydrolase catalyzes the conversion of a 1-monoglyceride into glycerol. Fifth, glycerol kinase catalyzes the conversion of glycerol into glycerol 3-phosphate. Sixth, glycerol-3-phosphate dehydrogenase (coloured dark green in the image), localized to the mitochondrial inner membrane, catalyzes the conversion of glycerol 3-phosphate into glycerone phosphate.

## Reactions
1. Water + TG(18:1(11Z)/22:0/18:3(6Z,9Z,12Z)) => Gamma-Linolenic acid + Hydrogen Ion + DG(18:1(11Z)/22:0/0:0); enzyme: triacylglycerol lipase (SDP1); EC 3.1.1.3
2. Water + DG(18:1(11Z)/22:0/0:0) => MG(0:0/22:0/0:0) + Hydrogen Ion + cis-Vaccenic acid; enzyme: diglyceride lipase (?); EC 3.1.1.34/3.1.1.79
3. MG(0:0/22:0/0:0) => MG(22:0/0:0/0:0); spontaneous
4. Water + MG(22:0/0:0/0:0) => Glycerol + Hydrogen Ion + Behenic acid; enzyme: acylhydrolase (DSEL); EC 3.1.1.23
5. Glycerol + Adenosine triphosphate <=> Adenosine diphosphate + Hydrogen Ion + Glycerol 3-phosphate; enzyme: glycerol kinase (NHO1); EC 2.7.1.30
6. Transport: Glycerol 3-phosphate [Cytosol] => Glycerol 3-phosphate [Mitochondrial Inner Membrane]; transporter: glycerol 3-phosphate transporter (?)
7. Glycerol 3-phosphate + an electron-transfer quinone => Glycerone phosphate + electron-transfer quinol; enzyme: glycerol-3-phosphate dehydrogenase (SDP6); EC 1.1.5.3

## Linked pathways
diacylglycerol and triacylglycerol biosynthesis via TG(18:1(11Z)/22:0/18:3(6Z,9Z,12Z))

## Proteins
glycerol kinase (NHO1, Q9M8L4); acylhydrolase (DSEL, O49523); glycerol 3-phosphate transporter (?, Z0Z000); glycerol-3-phosphate dehydrogenase (SDP6, Q9SS48); diglyceride lipase (?, Z0Z000); triacylglycerol lipase (SDP1, Q9LZA6)

## Metabolites
Adenosine diphosphate; Adenosine triphosphate; Behenic acid; DG(18:1(11Z)/22:0/0:0); Gamma-Linolenic acid; Glycerol; Glycerol 3-phosphate; Glycerone phosphate; Hydrogen Ion; MG(0:0/22:0/0:0); MG(22:0/0:0/0:0); TG(18:1(11Z)/22:0/18:3(6Z,9Z,12Z)); Water; an electron-transfer quinone; cis-Vaccenic acid; electron-transfer quinol

## References
PMID 22303259, PMID 21477884, PMID 14756771, PMID 12586344, PMID 11130712, PMID 27862469, PMID 11130713